Cardiolipin Biosynthesis CL(a-13:0/a-13:0/i-15:0/a-15:0)[rac] (SMP0356320)

Organism: Homo sapiens
Category: Metabolite Pathway / Metabolic

Reactions among these elements:
1. Dihydroxyacetone phosphate + NADH => Glycerol 3-phosphate + NAD; catalyst: Glycerol-3-phosphate dehydrogenase [NAD(+)], cytoplasmic (GPD1)
2. Anteisotridecanoyl-CoA + Glycerol 3-phosphate => Coenzyme A + LysoPA(a-13:0/0:0); catalyst: Glycerol-3-phosphate acyltransferase (GPAM)
3. LysoPA(a-13:0/0:0) + Anteisotridecanoyl-CoA => PA(a-13:0/a-13:0) + Coenzyme A; catalyst: 1-Acyl-sn-glycerol-3-phosphate acyltransferase epsilon (AGPAT5)
4. Cytidine triphosphate + PA(a-13:0/a-13:0) => Pyrophosphate + CDP-DG(a-13:0/a-13:0); catalyst: Phosphatidate cytidylyltransferase 2 (CDS2)
5. CDP-DG(a-13:0/a-13:0) + Glycerol 3-phosphate => PGP(a-13:0/a-13:0) + Cytidine monophosphate; catalyst: CDP-diacylglycerol--glycerol-3-phosphate 3-phosphatidyltransferase, mitochondrial (PGS1)

Proteins:
Glycerol-3-phosphate dehydrogenase [NAD(+)], cytoplasmic (GPD1, P21695); 1-Acyl-sn-glycerol-3-phosphate acyltransferase epsilon (AGPAT5, Q9NUQ2); Phosphatidate cytidylyltransferase 2 (CDS2, O95674); CDP-diacylglycerol--glycerol-3-phosphate 3-phosphatidyltransferase, mitochondrial (PGS1, Q32NB8); Phosphatidylglycerophosphatase and protein-tyrosine phosphatase 1 (PTPMT1, Q8WUK0); Cardiolipin synthase (CRLS1, Q9UJA2); Glycerol-3-phosphate acyltransferase

Genes in the diagram:
GPAM

Metabolites:
Anteisotridecanoyl-CoA; CDP-DG(a-13:0/a-13:0); CDP-DG(i-15:0/a-15:0); Coenzyme A; Cytidine monophosphate; Cytidine triphosphate; Dihydroxyacetone phosphate; Glycerol 3-phosphate; Hydrogen Ion; LysoPA(a-13:0/0:0); NAD; NADH; PA(a-13:0/a-13:0); PG(16:0/16:0); PGP(a-13:0/a-13:0); Phosphate; Pyrophosphate; Water

Description:
Cardiolipin (CL) is an important component of the inner mitochondrial membrane where it constitutes about 20% of the total lipid composition. It is essential for the optimal function of numerous enzymes that are involved in mitochondrial energy metabolism (Wikipedia). Cardiolipin biosynthesis occurs mainly in the mitochondria, but there also exists an alternative synthesis route for CDP-diacylglycerol that takes place in the endoplasmic reticulum. This second route may supplement this pathway. All membrane-localized enzymes are coloured dark green in the image. First, dihydroxyacetone phosphate (or glycerone phosphate) from glycolysis is used by the cytosolic enzyme glycerol-3-phosphate dehydrogenase [NAD(+)] to synthesize sn-glycerol 3-phosphate. Second, the mitochondrial outer membrane enzyme glycerol-3-phosphate acyltransferase esterifies an acyl-group to the sn-1 position of sn-glycerol 3-phosphate to form 1-acyl-sn-glycerol 3-phosphate (lysophosphatidic acid or LPA). Third, the enzyme 1-acyl-sn-glycerol-3-phosphate acyltransferase converts LPA into phosphatidic acid (PA or 1,2-diacyl-sn-glycerol 3-phosphate) by esterifying an acyl-group to the sn-2 position of the glycerol backbone. PA is then transferred to the inner mitochondrial membrane to continue cardiolipin synthesis. Fourth, magnesium-dependent phosphatidate cytidylyltransferase catalyzes the conversion of PA into CDP-diacylglycerol. Fifth, CDP-diacylglycerol--glycerol-3-phosphate 3-phosphatidyltransferase synthesizes phosphatidylglycerophosphate (PGP). Sixth, phosphatidylglycerophosphatase and protein-tyrosine phosphatase dephosphorylates PGP to form phosphatidylglycerol (PG). Last, cardiolipin synthase catalyzes the synthesis of cardiolipin by transferring a phosphatidyl group from a second CDP-diacylglycerol to PG. It requires a divalent metal cation cofactor.

References:
PMID 16678169, PMID 21173190, PMID 22409430, PMID 18238778, PMID 16460752, PMID 24549054, PMID 7772607, PMID 14702039, PMID 17974005